One subsystem of AGORA2 Helicobacter pylori GAM260BSi, a genome-scale metabolic model of Helicobacter pylori GAM260BSi, version 2.01: 13 reactions and 7 genes.
Reactions are grouped by the subsystem they have in other AGORA2 strains.

1. (S)-2-Aceto-2-hydroxybutanoate isomerase, EC 1.1.1.86, 5.4.99.3
   (S)-2-Aceto-2-hydroxybutanoate <=> (R)-3-Hydroxy-3-methyl-2-oxopentanoate  (cytoplasm)
   Genes: HMPREF1418_RS04420 or WP_001954358.1 or WP_001954358.1 or HMPREF1418_RS04420

2. (R)-2,3-Dihydroxy-3-methylpentanoate:NADP+ oxidoreductase, EC 1.1.1.86
   (R)-2,3-Dihydroxy-3-methylpentanoate + Nicotinamide adenine dinucleotide phosphate <=> (R)-3-Hydroxy-3-methyl-2-oxopentanoate + proton + Nicotinamide adenine dinucleotide phosphate - reduced  (cytoplasm)
   Genes: WP_001954358.1 or HMPREF1418_RS04420 or HMPREF1418_RS04420 or WP_001954358.1

3. Isoleucine Transaminase, EC 2.6.1.42
   2-Oxoglutarate + L-isoleucine <=> 3-methyl-2-oxopentanoate + L-glutamate  (cytoplasm)
   Genes: 1159046.3.469_18.peg

4. 2-oxoisovalerate dehydrogenase (acylating; 3-methyl-2-oxopentanoate), EC 1.2.1.25
   3-methyl-2-oxopentanoate + Coenzyme A + Nicotinamide adenine dinucleotide => 2-methylbutanoyl-CoA(4-) + Carbon dioxide + Nicotinamide adenine dinucleotide - reduced  (cytoplasm)

5. Leucine Transaminase, EC 2.6.1.42, 2.6.1.6, 2.6.1.67
   2-Oxoglutarate + L-leucine <=> 4-methyl-2-oxopentanoate + L-glutamate  (cytoplasm)
   Genes: 1159046.3.469_18.peg

6. 2-oxoisovalerate dehydrogenase (acylating; 4-methyl-2-oxopentaoate), EC 1.2.1.25
   4-methyl-2-oxopentanoate + Coenzyme A + Nicotinamide adenine dinucleotide <=> Carbon dioxide + Isovaleryl-CoA + Nicotinamide adenine dinucleotide - reduced  (cytoplasm)

7. Valine Transaminase, EC 2.6.1.42, 2.6.1.6
   2-Oxoglutarate + L-valine <=> 3-methyl-2-oxobutanoate + L-glutamate  (cytoplasm)
   Genes: 1159046.3.469_18.peg

8. ketol-acid reductoisomerase (2,3-dihydroxy-3-methylbutanoate), EC 1.1.1.86
   (R)-2,3-Dihydroxy-3-methylbutanoate + Nicotinamide adenine dinucleotide phosphate <=> (S)-2-Acetolactate + proton + Nicotinamide adenine dinucleotide phosphate - reduced  (cytoplasm)
   Genes: 1159046.3.1247.peg

9. (S)-2-Acetolactate isomerase, EC 5.4.99.3, 1.1.1.86
   (S)-2-Acetolactate <=> 2-Oxo-3-hydroxyisovalerate  (cytoplasm)
   Genes: 1159046.3.1247.peg

10. ketol-acid reductoisomerase (2,3-dihydroxy-3-methylbutanoate), EC 1.1.1.86
   (R)-2,3-Dihydroxy-3-methylbutanoate + Nicotinamide adenine dinucleotide phosphate <=> 2-Oxo-3-hydroxyisovalerate + proton + Nicotinamide adenine dinucleotide phosphate - reduced  (cytoplasm)
   Genes: 1159046.3.1247.peg

11. ketol-acid reductoisomerase (2-Acetolactate), EC 1.1.1.86
   (S)-2-Aceto-2-hydroxybutanoate + proton + Nicotinamide adenine dinucleotide phosphate - reduced <=> (R)-2,3-Dihydroxy-3-methylpentanoate + Nicotinamide adenine dinucleotide phosphate  (cytoplasm)
   Genes: 1159046.3.1247.peg

12. 2-Methylacetyl-CoA thiolase, EC 2.3.1.16
   2-methylacetoacetyl-CoA(4-) + Coenzyme A => Acetyl-CoA + Propanoyl-CoA  (cytoplasm)
   Genes: HMPREF1418_RS06185

13. 3-oxoacid CoA-transferase (Succinyl-CoA: acetoacetate), EC 2.8.3.5
   Acetoacetate + Succinyl-CoA <=> Acetoacetyl-CoA + Succinate  (cytoplasm)
   Genes: HMPREF1418_RS06175 or HMPREF1418_RS06180

Subsystem: Valine, leucine, and isoleucine metabolism